One subsystem of filtered-Reactions.tbl (DriesClose/Validation-PaRMMoSaHN), a genome-scale metabolic model of an organism or community that the file does not name: 29 reactions and 5 genes.

reaction | equation | compartment | EC | gene rule | PMID
Acetyl-CoA:acetyl-CoA C-acetyltransferase | 2 Acetyl-CoA ⇌ CoA + Acetoacetyl-CoA | cytosol | 2.3.1.16, 2.3.1.9 | OCPOBL_18985 | -
(S)-3-Hydroxybutanoyl-CoA:NAD+ oxidoreductase | NAD + (S)-3-Hydroxybutyryl-CoA ⇌ H+ + NADH + Acetoacetyl-CoA | cytosol | 1.1.1.35 | OCPOBL_18975 | -
L-Glutamate:NAD+ oxidoreductase (deaminating) | H2O + NAD + L-Glutamate ⇌ H+ + NH3 + NADH + 2-Oxoglutarate | cytosol | 1.4.1.2 | OCPOBL_28520 | -
(S)-alpha-hydroxyglutarate dehydrogenase | NAD + (S)-2-Hydroxyglutarate ⇌ H+ + NADH + 2-Oxoglutarate | cytosol | 1.1.1.399 | OCPOBL_23775 | -
rxn11732 | NAD + 2-Hydroxyglutarate ⇌ H+ + NADH + 2-Oxoglutarate | cytosol | 1.1.1.399 | OCPOBL_23775 | -
KETOGLUTREDUCT-RXN | NAD + (R)-2-Hydroxyglutarate ⇌ H+ + NADH + 2-Oxoglutarate | cytosol | 1.1.1.399 | OCPOBL_23775 | -
(S)-3-Hydroxybutanoyl-CoA hydro-lyase | (S)-3-Hydroxybutyryl-CoA ⇌ H2O + Crotonyl-CoA | cytosol | 4.2.1.150 | - | -
(3R)-3-Hydroxybutanoyl-CoA hydro-lyase | (R)-3-Hydroxybutanoyl-CoA ⇌ H2O + Crotonyl-CoA | cytosol | 4.2.1.150 | - | -
rxn03874 | H+ + H2O + Crotonyl-CoA ⇌ 3-Hydroxybutanoyl-CoA | cytosol | 4.2.1.150 | - | -
Butyryl-CoA dehydrogenase (Etf complex) | 2 NADH + Crotonyl-CoA + 2 Oxidizedferredoxin → 2 NAD + Butyryl-CoA + 2 Reducedferredoxin | cytosol | 1.3.1.109 | OCPOBL_18970 | -
butanoyl-CoA:acetyl-CoA C-butanoyltransferase | Acetyl-CoA + Butyryl-CoA ⇌ CoA + 3-Oxohexanoyl-CoA | cytosol | 2.3.1.9, 2.3.1.16 | OCPOBL_18985 | -
(S)-Hydroxyhexanoyl-CoA:NAD+ oxidoreductase | NAD + (S)-Hydroxyhexanoyl-CoA ⇌ H+ + NADH + 3-Oxohexanoyl-CoA | cytosol | 1.1.1.35 | OCPOBL_18975 | -
(S)-3-Hydroxyhexadecanoyl-CoA:NAD+ oxidoreductase | NAD + (S)-3-Hydroxyhexadecanoyl-CoA ⇌ H+ + NADH + 3-Oxopalmitoyl-CoA | cytosol | 1.1.1.35 | OCPOBL_18975 | -
(S)-3-Hydroxydodecanoyl-CoA:NAD+ oxidoreductase | NAD + (S)-3-Hydroxydodecanoyl-CoA ⇌ H+ + NADH + 3-Oxododecanoyl-CoA | cytosol | 1.1.1.35 | OCPOBL_18975 | -
(S)-Hydroxydecanoyl-CoA:NAD+ oxidoreductase | NAD + (S)-Hydroxydecanoyl-CoA ⇌ H+ + NADH + 3-Oxodecanoyl-CoA | cytosol | 1.1.1.35 | OCPOBL_18975 | -
(S)-Hydroxyoctanoyl-CoA:NAD+ oxidoreductase | NAD + (S)-Hydroxyoctanoyl-CoA ⇌ H+ + NADH + 3-Oxooctanoyl-CoA | cytosol | 1.1.1.35 | OCPOBL_18975 | -
3alpha,7alpha,24-trihydroxy-5beta-cholestanoyl-CoA:NAD+ oxidoreductase | NAD + 3alpha,7alpha,24-Trihydroxy-5beta-cholestanoyl-CoA ⇌ H+ + NADH + 3alpha,7alpha-Dihydroxy-5beta-24-oxocholestanoyl-CoA | cytosol | 1.1.1.35 | OCPOBL_18975 | -
3alpha,7alpha,12alpha,24-tetrahydroxy-5beta-cholestanoyl-CoA:NAD+ oxidoreductase | NAD + 3alpha,7alpha,12alpha,24-Tetrahydroxy-5beta-cholestanoyl-CoA ⇌ H+ + NADH + 3alpha,7alpha,12alpha-Trihydroxy-5beta-24-oxocholestanoyl-CoA | cytosol | 1.1.1.35 | OCPOBL_18975 | -
3alpha,7alpha,12alpha,24-tetrahydroxy-5beta-cholestanoyl-CoA:NAD+ oxidoreductase | NAD + (24R,25R)-3alpha,7alpha,12alpha,24-Tetrahydroxy-5beta-cholestan-26- oyl-CoA ⇌ H+ + NADH + 3alpha,7alpha,12alpha-Trihydroxy-5beta-24-oxocholestanoyl-CoA | cytosol | 1.1.1.35 | OCPOBL_18975 | -
(3S)-3-Hydroxyacyl-CoA:NAD+ oxidoreductase | NAD + (Hydroxymethylphenyl)succinyl-CoA ⇌ H+ + NADH + Benzoylsuccinyl-CoA | cytosol | 1.1.1.35 | OCPOBL_18975 | -
(S)-3-hydroxyacyl-CoA:NAD+ oxidoreductase | H+ + NADH + 3-Oxoadipyl-CoA → NAD + (3S)-3-Hydroxyadipyl-CoA | cytosol | 1.1.1.35 | OCPOBL_18975 | -
(3S)-3-Hydroxyacyl-CoA:NAD+ oxidoreductase | NAD + (S)-3-Hydroxyacyl-CoA ⇌ H+ + NADH + 3-Oxoacyl-CoA | cytosol | 1.1.1.35 | OCPOBL_18975 | -
(S)-3-Hydroxytetradecanoyl-CoA:NAD+ oxidoreductase | H+ + NADH + 3-Oxotetradecanoyl-CoA → NAD + (S)-3-Hydroxytetradecanoyl-CoA | cytosol | 1.1.1.35 | OCPOBL_18975 | -
rxn07680 | NAD + 3-Hydroxy-OPC8-CoA ⇌ H+ + NADH + 3-Oxo-OPC8-CoA | cytosol | 1.1.1.35 | OCPOBL_18975 | -
rxn07684 | NAD + 3-Hydroxy-OPC6-CoA ⇌ H+ + NADH + 3-Oxo-OPC6-CoA | cytosol | 1.1.1.35 | OCPOBL_18975 | -
rxn07688 | NAD + 3-Hydroxy-OPC4-CoA ⇌ H+ + NADH + 3-Oxo-OPC4-CoA | cytosol | 1.1.1.35 | OCPOBL_18975 | -
3-hydroxy-5-methylhex-4-enoyl-CoA:NAD+ oxidoreductase | NAD + 3-Hydroxy-5-methylhex-4-enoyl-CoA ⇌ H+ + NADH + 5-Methyl-3-oxo-4-hexenoyl-CoA | cytosol | 1.1.1.35 | OCPOBL_18975 | -
3-hydroxyacyl-CoA dehydrogenase (3-oxooctadecanoyl-CoA) | NAD + (S)-3-Hydroxyoctadecanoyl-CoA → H+ + NADH + 3-Oxostearoyl-CoA | cytosol | 1.1.1.35 | OCPOBL_18975 | -
3-Hydroxy-2-methylpropanoate:NAD+ oxidoreductase | NAD + (2R)-3-hydroxy-2-methylpropanoate ⇌ H+ + NADH + (2S)-2-methyl-3-oxopropanoate | cytosol | 1.1.1.35 | OCPOBL_18975 | -

Genes: OCPOBL_18985, OCPOBL_28520, OCPOBL_18975, OCPOBL_23775, OCPOBL_18970

Subsystem: L-glutamate degradation V (via hydroxyglutarate)